455434.6 (emmamglass/PATHGENN): Fructose and mannose metabolism
Organism: Treponema pallidum subsp. pallidum SS14
7 reactions and 7 genes.
The model file names no subsystems; reactions are grouped by the subsystem or pathway that their identifiers have in BiGG, VMH, KEGG or MetaCyc, so a group may be only a fragment of its pathway.
Gene identifiers with a prefix, such as dat:HRM2_08670, appear to be sequence matches in KEGG and can belong to other species.

reaction | equation | compartment | EC | gene rule | PMID
Protein-N(pai)-phosphohistidine:sugar N(pai)-phosphotransferase | D-Mannitol + Protein N-pros-phosphohistidine <=> Protein histidine + 1-O-phosphonato-D-mannitol | cytosol | 2.7.1.69 | dat:HRM2_08670 | -
Protein-N(pai)-phosphohistidine:sugar N(pai)-phosphotransferase | D-Fructose + Protein N-pros-phosphohistidine <=> D-fructose-1-phosphate + Protein histidine | cytosol | 2.7.1.69 | cck:Ccar_01675 or tsu:Tresu_0404 | -
D-Fructose 1-phosphate D-glyceraldehyde-3-phosphate-lyase | D-fructose-1-phosphate <=> D-Glyceraldehyde + Glycerone-phosphate | cytosol | 4.1.2.13 | tpa:TP_0662 | -
ATP:D-mannose 6-phosphotransferase | D-Mannose + ATP <=> ADP + H+ + D-mannose-6-phosphate | cytosol | 2.7.1.1, 2.7.1.7 | tpa:TP_0505 | -
D-mannose-6-phosphate aldose-ketose-isomerase | D-mannose-6-phosphate <=> 6-O-phosphonato-beta-D-fructofuranose | cytosol | 5.3.1.8 | taz:TREAZ_0923 | -
ATP:D-fructose 6-phosphotransferase | ATP + D-Fructose <=> ADP + H+ + 6-O-phosphonato-beta-D-fructofuranose | cytosol | 2.7.1.1, 2.7.1.4 | tpa:TP_0505 | -
Diphosphate:Beta-D-Fructose-6-Phosphate 1-Phosphotransferase | PPi + 6-O-phosphonato-beta-D-fructofuranose <=> Phosphate + H+ + 1,6-di-O-phosphonato-beta-D-fructofuranose | cytosol | 2.7.1.90 | tpa:TP_0542 | -